# Cardiolipin Biosynthesis CL(14:0/15:0/i-15:0/i-17:0) (SMP0199558, PW201251)

Organism: Homo sapiens
Category: Metabolite Pathway / Metabolic

## Reactions among these elements
1. Dihydroxyacetone phosphate + NADH => Glycerol 3-phosphate + NAD; catalyst: Glycerol-3-phosphate dehydrogenase [NAD(+)], cytoplasmic (GPD1)
2. CDP-DG(14:0/15:0) + Glycerol 3-phosphate => PGP(14:0/15:0) + Cytidine monophosphate; catalyst: CDP-diacylglycerol--glycerol-3-phosphate 3-phosphatidyltransferase, mitochondrial
3. Tetradecanoyl-CoA  + Glycerol 3-phosphate => Coenzyme A + LysoPA(14:0/0:0); catalyst: Glycerol-3-phosphate acyltransferase (GPAM), glycerol-3-phosphate acyltransferase
4. LysoPA(14:0/0:0) + Pentadecanoyl-CoA => Coenzyme A + PA(14:0/15:0); catalyst: 1-Acyl-sn-glycerol-3-phosphate acyltransferase epsilon

## Proteins
Glycerol-3-phosphate dehydrogenase [NAD(+)], cytoplasmic (GPD1, P21695); 1-Acyl-sn-glycerol-3-phosphate acyltransferase epsilon (AGPAT5, Q9NUQ2); Phosphatidate cytidylyltransferase 2 (CDS2, O95674); CDP-diacylglycerol--glycerol-3-phosphate 3-phosphatidyltransferase, mitochondrial (PGS1, Q32NB8); Phosphatidylglycerophosphatase and protein-tyrosine phosphatase 1 (PTPMT1, Q8WUK0); Cardiolipin synthase (CRLS1, Q9UJA2); Glycerol-3-phosphate acyltransferase

## Genes in the diagram
GPAM

## Metabolites
CDP-DG(14:0/15:0); CDP-DG(i-15:0/i-17:0); Coenzyme A; Cytidine monophosphate; Cytidine triphosphate; Dihydroxyacetone phosphate; Glycerol 3-phosphate; Hydrogen Ion; LysoPA(14:0/0:0); NAD; NADH; PA(14:0/15:0); Pentadecanoyl-CoA; PG(16:0/16:0); PGP(14:0/15:0); Phosphate; Pyrophosphate; Tetradecanoyl-CoA ; Water

## Description
Cardiolipin (CL) is an important component of the inner mitochondrial membrane where it constitutes about 20% of the total lipid composition. It is essential for the optimal function of numerous enzymes that are involved in mitochondrial energy metabolism (Wikipedia). Cardiolipin biosynthesis occurs mainly in the mitochondria, but there also exists an alternative synthesis route for CDP-diacylglycerol that takes place in the endoplasmic reticulum. This second route may supplement this pathway. All membrane-localized enzymes are coloured dark green in the image. First, dihydroxyacetone phosphate (or glycerone phosphate) from glycolysis is used by the cytosolic enzyme glycerol-3-phosphate dehydrogenase [NAD(+)] to synthesize sn-glycerol 3-phosphate. Second, the mitochondrial outer membrane enzyme glycerol-3-phosphate acyltransferase esterifies an acyl-group to the sn-1 position of sn-glycerol 3-phosphate to form 1-acyl-sn-glycerol 3-phosphate (lysophosphatidic acid or LPA). Third, the enzyme 1-acyl-sn-glycerol-3-phosphate acyltransferase converts LPA into phosphatidic acid (PA or 1,2-diacyl-sn-glycerol 3-phosphate) by esterifying an acyl-group to the sn-2 position of the glycerol backbone. PA is then transferred to the inner mitochondrial membrane to continue cardiolipin synthesis. Fourth, magnesium-dependent phosphatidate cytidylyltransferase catalyzes the conversion of PA into CDP-diacylglycerol. Fifth, CDP-diacylglycerol--glycerol-3-phosphate 3-phosphatidyltransferase synthesizes phosphatidylglycerophosphate (PGP). Sixth, phosphatidylglycerophosphatase and protein-tyrosine phosphatase dephosphorylates PGP to form phosphatidylglycerol (PG). Last, cardiolipin synthase catalyzes the synthesis of cardiolipin by transferring a phosphatidyl group from a second CDP-diacylglycerol to PG. It requires a divalent metal cation cofactor.

## References
PMID 16678169, PMID 21173190, PMID 22409430, PMID 16460752, PMID 24549054, PMID 7772607, PMID 14702039, PMID 17974005